Path2Models BMID000000142005: Purine metabolism
Organism: Myxococcus fulvus (strain ATCC BAA-855 / HW-1)
97 reactions and 130 genes.
The model assigns no subsystems; reactions are grouped by the KEGG pathway of their KEGG reaction, so a group may be only a fragment of its pathway. Arrows are two-way because the pipeline did not curate directions.

reaction | equation | compartment | EC | gene rule | PMID
ATP:pyruvate 2-O-phosphotransferase | pyruvate + ATP ⇌ H(+) + ADP + phosphoenolpyruvate | intracellular | 2.7.1.40 | LILAB_14960 or LILAB_25545 or LILAB_25700 or LILAB_12465 or MetaCyc_GJEO_2979_MONOMER or MetaCyc_GJEO_5110_MONOMER | -
GTP:pyruvate 2-O-phosphotransferase | H(+) + pyruvate + GTP ⇌ H(+) + GDP(2-) + phosphoenolpyruvate | intracellular | 2.7.1.40 | LILAB_14960 or LILAB_25545 or LILAB_25700 | -
2'-Deoxyguanosine 5'-diphosphate:oxidized-thioredoxin 2'-oxidoreductase | thioredoxin + GDP(2-) ⇌ thioredoxin disulfide + H2O + dGDP | intracellular | 1.17.4.1 | LILAB_22395 or LILAB_33165 or LILAB_33170 or MetaCyc_GJEO_6648_MONOMER or MetaCyc_GJEO_6649_MONOMER | -
ATP:dGMP phosphotransferase | dGDP + ADP ⇌ ATP + dGMP(2-) | intracellular | 2.7.4.12, 2.7.4.8 | LILAB_31460 | -
2'-Deoxyguanosine 5'-monophosphate phosphohydrolase | H2O + dGMP(2-) ⇌ 2'-deoxyguanosine + phosphate | intracellular | 3.1.3.2, 3.1.3.31, 3.1.3.5, 3.1.3.6, 3.6.1.11 | LILAB_30385 or LILAB_34455 | -
Deoxyguanosine:orthophosphate ribosyltransferase | guanine + 2-deoxy-alpha-D-ribose 1-phosphate(2-) ⇌ 2'-deoxyguanosine + phosphate | intracellular | 2.4.2.1, 2.4.2.4 | LILAB_19225 or MetaCyc_GJEO_3842_MONOMER | -
dGTP triphosphohydrolase | H2O + dGTP(3-) ⇌ H(+) + triphosphate(4-) + 2'-deoxyguanosine | intracellular | 3.1.5.1 | LILAB_33815 or MetaCyc_GJEO_6778_MONOMER | -
ATP:deoxyguanosine 5'-phosphotransferase | H(+) + dGMP(2-) + ADP ⇌ ATP + 2'-deoxyguanosine | intracellular | 2.7.1.113, 2.7.1.74 | LILAB_30385 or LILAB_34455 | -
2'-Deoxyguanosine 5'-triphosphate diphosphohydrolase | H2O + dGTP(3-) ⇌ H(+) + diphosphate(3-) + dGMP(2-) | intracellular | 3.5.4.25, 3.6.1.-, 3.6.1.19, 3.6.1.23, 3.6.1.55, 3.6.1.56 | LILAB_17820 | -
5-phosphoribosylamine:diphosphate phospho-alpha-D-ribosyltransferase (glutamate-amidating) | H2O + L-glutamine zwitterion + 5-phosphoribosyl diphosphate ⇌ diphosphate(3-) + 5-phosphonato-D-ribosylaminium(1-) + L-glutamate | intracellular | 2.4.2.14 | LILAB_03115 or MetaCyc_GJEO_618_MONOMER | -
Xanthosine-5'-phosphate:L-glutamine amido-ligase (AMP-forming) | H2O + 5'-xanthylate(2-) + ATP + L-glutamine zwitterion ⇌ 2 H(+) + diphosphate(3-) + GMP(3-) + AMP + L-glutamate | intracellular | 6.3.4.1, 6.3.5.2 | LILAB_27045 or LILAB_27315 or LILAB_35635 or MetaCyc_GJEO_5415_MONOMER | -
5'-Phosphoribosylformylglycinamide:L-glutamine amido-ligase (ADP-forming) | H2O + ATP + L-glutamine zwitterion + N(2)-formyl-N(1)-(5-phospho-D-ribosyl)glycinamide(2-) ⇌ H(+) + 2-(Formamido)-N1-(5-prime-phosphoribosyl)acetamidine + ADP + L-glutamate + phosphate | intracellular | 6.3.5.3 | LILAB_19440 or MetaCyc_GJEO_3885_MONOMER | -
2-(Formamido)-N1-(5-phosphoribosyl)acetamidine cyclo-ligase (ADP-forming) | H(+) + ATP + 2-(Formamido)-N1-(5-prime-phosphoribosyl)acetamidine ⇌ H(+) + 5-amino-1-(5-phosphonato-D-ribosyl)imidazol-3-ium + ADP + phosphate | intracellular | 6.3.3.1 | LILAB_21205 or MetaCyc_GJEO_4238_MONOMER | -
5-amino-1-(5-phospho-D-ribosyl)imidazole:carbon-dioxide ligase (ADP-forming) | 2 H(+) + 5-carboxylatoamino-1-(5-O-phosphonato-D-ribosyl)imidazole(3-) + ADP + phosphate ⇌ ATP + 5-amino-1-(5-phosphonato-D-ribosyl)imidazol-3-ium + bicarbonate | intracellular | 6.3.4.18 | LILAB_20350 or MetaCyc_GJEO_4065_MONOMER | -
1-(5-phospho-D-ribosyl)-5-amino-4-imidazolecarboxylate carboxy-lyase | 2 H(+) + 5-amino-1-(5-phosphonato-D-ribosyl)imidazole-4-carboxylate ⇌ CO(2) + 5-amino-1-(5-phosphonato-D-ribosyl)imidazol-3-ium | intracellular | 4.1.1.21 | MetaCyc_GJEO_4065_MONOMER or MetaCyc_GJEO_4066_MONOMER | -
Urea amidohydrolase | 2 H(+) + urea + H2O ⇌ CO(2) + 2 NH4(+) | intracellular | 3.5.1.5 | LILAB_04625 or LILAB_04630 or MetaCyc_GJEO_916_MONOMER or MetaCyc_GJEO_917_MONOMER | -
(S)-ureidoglycolate amidohydrolase (decarboxylating) | 2 H(+) + H2O + (-)-ureidoglycolate ⇌ CO(2) + 2 NH4(+) + glyoxylate | intracellular | 3.5.3.19 | LILAB_35830 or MetaCyc_GJEO_7189_MONOMER | -
2-oxo-4-hydroxy-4-carboxy-5-ureidoimidazoline decarboxylase | H(+) + 5-hydroxy-2-oxo-4-ureido-2,5-dihydro-1H-imidazole-5-carboxylate ⇌ CO(2) + Allantoin | intracellular | 4.1.1.-, 4.1.1.n1 | LILAB_16830 or MetaCyc_GJEO_3352_MONOMER | -
Allantoin amidohydrolase | H2O + Allantoin ⇌ H(+) + allantoate | intracellular | 3.5.2.5 | LILAB_16820 or MetaCyc_GJEO_3350_MONOMER | -
Allantoate amidinohydrolase | H2O + allantoate ⇌ urea + (-)-ureidoglycolate | intracellular | 3.5.3.4 | LILAB_16825 or MetaCyc_GJEO_3351_MONOMER | -
(S)-ureidoglycolate urea-lyase (glyoxylate-forming) | urea + glyoxylate ⇌ (-)-ureidoglycolate | intracellular | 4.3.2.3 | MetaCyc_GJEO_7189_MONOMER | -
Deoxyadenosine aminohydrolase | H(+) + H2O + 2'-deoxyadenosine ⇌ NH4(+) + 2'-deoxyinosine | intracellular | 3.5.4.17, 3.5.4.4 | LILAB_01185 or LILAB_22895 or MetaCyc_GJEO_233_MONOMER or MetaCyc_GJEO_4572_MONOMER | -
Deoxyinosine:orthophosphate ribosyltransferase | hypoxanthine + 2-deoxy-alpha-D-ribose 1-phosphate(2-) ⇌ phosphate + 2'-deoxyinosine | intracellular | 2.4.2.1, 2.4.2.4 | LILAB_19225 or MetaCyc_GJEO_3842_MONOMER | -
Adenosine aminohydrolase | H(+) + H2O + adenosine ⇌ NH4(+) + inosine | intracellular | 3.5.4.4 | LILAB_01185 or LILAB_22895 or MetaCyc_GJEO_233_MONOMER or MetaCyc_GJEO_4572_MONOMER | -
Inosine 5'-monophosphate phosphohydrolase | inosine + phosphate ⇌ IMP(2-) + H2O | intracellular | 3.1.3.1, 3.1.3.31, 3.1.3.5 | LILAB_30385 or LILAB_34455 or MetaCyc_GJEO_4005_MONOMER or MetaCyc_GJEO_4192_MONOMER or MetaCyc_GJEO_4974_MONOMER or MetaCyc_GJEO_5990_MONOMER or MetaCyc_GJEO_6908_MONOMER or MetaCyc_GJEO_6944_MONOMER | -
IMP:L-aspartate ligase (GDP-forming) | H(+) + IMP(2-) + L-aspartate(1-) + GTP ⇌ 2 H(+) + GDP(2-) + N(6)-(1,2-dicarboxylatoethyl)-AMP(4-) + phosphate | intracellular | 6.3.4.4 | LILAB_20770 or MetaCyc_GJEO_3209_MONOMER or MetaCyc_GJEO_4149_MONOMER | -
N6-(1,2-dicarboxyethyl)AMP AMP-lyase (fumarate-forming) | AMP + fumarate(2-) ⇌ N(6)-(1,2-dicarboxylatoethyl)-AMP(4-) | intracellular | 4.3.2.2 | LILAB_18170 or MetaCyc_GJEO_3631_MONOMER | -
ATP:GMP phosphotransferase | H(+) + GMP(3-) + ATP ⇌ GDP(2-) + ADP | intracellular | 2.7.4.8 | LILAB_31460 or MetaCyc_GJEO_6302_MONOMER | -
polyribonucleotide:phosphate guanylyltransferase | A 3'-phosphopolynucleotide + phosphate ⇌ GDP(2-) + A 3'-phosphopolynucleotide | intracellular | 2.7.7.8 | LILAB_18140 | -
polyribonucleotide:phosphate adenylyltransferase | A 3'-phosphopolynucleotide + phosphate ⇌ A 3'-phosphopolynucleotide + ADP | intracellular | 2.7.7.8 | LILAB_18140 | -
ATP:polynucleotide adenylyltransferase | ATP + A 3'-phosphopolynucleotide ⇌ diphosphate(3-) + A 3'-phosphopolynucleotide | intracellular | 2.7.7.19, 2.7.7.48, 2.7.7.6 | LILAB_23110 or LILAB_23115 or LILAB_24415 or LILAB_32420 | -
GTP:RNA guanylyltransferase (DNA-directed) | A 3'-phosphopolynucleotide + GTP ⇌ diphosphate(3-) + A 3'-phosphopolynucleotide | intracellular | 2.7.7.48, 2.7.7.6 | LILAB_23110 or LILAB_23115 or LILAB_24415 or LILAB_32420 | -
Deoxyadenosine 5'-triphosphate:DNA deoxynucleotidyltransferase (DNA-directed) | diphosphate(3-) + DNA ⇌ dATP + DNA | intracellular | 2.7.7.7 | LILAB_07515 or LILAB_17045 or LILAB_17495 or LILAB_21705 or LILAB_21710 or LILAB_23270 or LILAB_36560 | -
ATP:dADP phosphotransferase | ATP + dADP ⇌ dATP + ADP | intracellular | 2.7.4.6 | LILAB_25700 or LILAB_14960 or LILAB_25545 or MetaCyc_GJEO_5141_MONOMER | -
dATP:pyruvate 2-O-phosphotransferase | pyruvate + dATP ⇌ H(+) + dADP + phosphoenolpyruvate | intracellular | 2.7.1.40 | LILAB_14960 or LILAB_25545 or LILAB_25700 | -
2'-Deoxyadenosine 5'-diphosphate:oxidized-thioredoxin 2'-oxidoreductase | thioredoxin + ADP ⇌ thioredoxin disulfide + H2O + dADP | intracellular | 1.17.4.1 | LILAB_22395 or LILAB_33165 or LILAB_33170 or MetaCyc_GJEO_4472_MONOMER | -
ATP:dAMP phosphotransferase | dADP + ADP ⇌ ATP + dAMP | intracellular | 2.7.4.11, 2.7.4.3 | LILAB_24385 | -
2'-Deoxyadenosine 5'-monophosphate phosphohydrolase | H2O + dAMP ⇌ 2'-deoxyadenosine + phosphate | intracellular | 3.1.3.5 | LILAB_30385 or LILAB_34455 | -
Deoxyadenosine:orthophosphate ribosyltransferase | adenine + 2-deoxy-alpha-D-ribose 1-phosphate(2-) ⇌ 2'-deoxyadenosine + phosphate | intracellular | 2.4.2.1, 2.4.2.4 | LILAB_19225 or MetaCyc_GJEO_3842_MONOMER | -
ATP:deoxyadenosine 5'-phosphotransferase | H(+) + dAMP + ADP ⇌ ATP + 2'-deoxyadenosine | intracellular | 2.7.1.74, 2.7.1.76 | LILAB_30385 or LILAB_34455 | -
dGTP:pyruvate 2-O-phosphotransferase | pyruvate + dGTP(3-) ⇌ H(+) + dGDP + phosphoenolpyruvate | intracellular | 2.7.1.40 | LILAB_14960 or LILAB_25545 or LILAB_25700 | -
ATP:dGDP phosphotransferase | H(+) + ATP + dGDP ⇌ dGTP(3-) + ADP | intracellular | 2.7.4.6 | LILAB_25700 or LILAB_14960 or LILAB_25545 or MetaCyc_GJEO_5141_MONOMER | -
Deoxyguanosine 5'-triphosphate:DNA deoxynucleotidyltransferase (DNA-directed) | diphosphate(3-) + DNA ⇌ dGTP(3-) + DNA | intracellular | 2.7.7.7 | LILAB_07515 or LILAB_17045 or LILAB_17495 or LILAB_21705 or LILAB_21710 or LILAB_23270 or LILAB_36560 | -
AMP:diphosphate phospho-D-ribosyltransferase | adenine + 5-phosphoribosyl diphosphate ⇌ diphosphate(3-) + AMP | intracellular | 2.4.2.7, 2.4.2.8 | LILAB_34590 or MetaCyc_GJEO_6935_MONOMER | -
Xanthosine-5'-phosphate:ammonia ligase (AMP-forming) | 2 H(+) + diphosphate(3-) + GMP(3-) + AMP ⇌ NH4(+) + 5'-xanthylate(2-) + ATP | intracellular | 6.3.4.1, 6.3.5.2 | LILAB_27045 or LILAB_27315 or LILAB_35635 or MetaCyc_GJEO_5415_MONOMER | -
Guanine aminohydrolase | H(+) + H2O + guanine ⇌ NH4(+) + 9H-xanthine | intracellular | 3.5.4.3 | MetaCyc_GJEO_7219_MONOMER | -
AMP aminohydrolase | H(+) + AMP + H2O ⇌ IMP(2-) + NH4(+) | intracellular | 3.5.4.17, 3.5.4.6 | MetaCyc_GJEO_4572_MONOMER | -
IMP:NAD+ oxidoreductase | H(+) + NADH(2-) + 5'-xanthylate(2-) ⇌ IMP(2-) + H2O + NAD(+) | intracellular | 1.1.1.205 | LILAB_27055 or MetaCyc_GJEO_5417_MONOMER | -
IMP:diphosphate phospho-D-ribosyltransferase | hypoxanthine + 5-phosphoribosyl diphosphate ⇌ diphosphate(3-) + IMP(2-) | intracellular | 2.4.2.8 | LILAB_33305 or MetaCyc_GJEO_6676_MONOMER | -
Inosine 5'-triphosphate pyrophosphohydrolase | H2O + ITP(3-) ⇌ H(+) + diphosphate(3-) + IMP(2-) | intracellular | 3.6.1.-, 3.6.1.19, 3.6.1.8 | LILAB_31655 or LILAB_17820 | -
IMP 1,2-hydrolase (decyclizing) | IMP(2-) + H2O ⇌ 5-formamido-1-(5-phospho-D-ribosyl)imidazole-4-carboxamide(2-) | intracellular | 2.1.2.3, 3.5.4.10 | LILAB_22325 or MetaCyc_GJEO_4458_MONOMER | -
10-Formyltetrahydrofolate:5'-phosphoribosyl-5-amino-4-imidazolecarboxamide formyltransferase | 10-formyltetrahydrofolate(2-) + 5-amino-1-(5-phospho-D-ribosyl)imidazole-4-carboxamide(2-) ⇌ 5-formamido-1-(5-phospho-D-ribosyl)imidazole-4-carboxamide(2-) + (6S)-5,6,7,8-tetrahydrofolate | intracellular | 2.1.2.3 | LILAB_22325 or LILAB_07875 or LILAB_21200 or MetaCyc_GJEO_4458_MONOMER | -
5-formaminoimidazole-4-carboxamide-1-beta-D-ribofuranosyl 5'-monophosphate synthetase | ATP + 5-amino-1-(5-phospho-D-ribosyl)imidazole-4-carboxamide(2-) + formate ⇌ 5-formamido-1-(5-phospho-D-ribosyl)imidazole-4-carboxamide(2-) + ADP + phosphate | intracellular | 6.3.4.- | LILAB_22325 | -
10-Formyltetrahydrofolate:5'-phosphoribosylglycinamide formyltransferase | H(+) + N(2)-formyl-N(1)-(5-phospho-D-ribosyl)glycinamide(2-) + (6S)-5,6,7,8-tetrahydrofolate ⇌ 10-formyltetrahydrofolate(2-) + N(1)-(5-phospho-D-ribosyl)glycinamide(1-) | intracellular | 2.1.2.2 | LILAB_21200 or LILAB_07875 or LILAB_22325 or MetaCyc_GJEO_4237_MONOMER | -
5-Phospho-D-ribosylamine:glycine ligase (ADP-forming) | H(+) + N(1)-(5-phospho-D-ribosyl)glycinamide(1-) + ADP + phosphate ⇌ glycine + ATP + 5-phosphonato-D-ribosylaminium(1-) | intracellular | 6.3.4.13 | LILAB_22335 or MetaCyc_GJEO_4460_MONOMER | -
5'-Inosinate phosphoribohydrolase | hypoxanthine + D-ribose 5-phosphate ⇌ IMP(2-) + H2O | intracellular | 3.2.2.12 | LILAB_33305 | -
XMP:pyrophosphate phosphoribosyltransferase | 9H-xanthine + 5-phosphoribosyl diphosphate ⇌ diphosphate(3-) + 5'-xanthylate(2-) | intracellular | 2.4.2.22, 2.4.2.8 | LILAB_33305 | -
GMP:diphosphate 5-phospho-alpha-D-ribosyltransferase | guanine + 5-phosphoribosyl diphosphate ⇌ diphosphate(3-) + GMP(3-) | intracellular | 2.4.2.22, 2.4.2.7, 2.4.2.8 | LILAB_33305 or LILAB_34590 or MetaCyc_GJEO_6676_MONOMER | -
Guanosine 5'-monophosphate phosphohydrolase | guanosine + phosphate ⇌ GMP(3-) + H2O | intracellular | 3.1.3.1, 3.1.3.2, 3.1.3.25, 3.1.3.31, 3.1.3.5, 3.1.3.6, 3.6.1.11 | LILAB_30385 or LILAB_34455 or MetaCyc_GJEO_4005_MONOMER or MetaCyc_GJEO_4192_MONOMER or MetaCyc_GJEO_4974_MONOMER or MetaCyc_GJEO_5990_MONOMER or MetaCyc_GJEO_6908_MONOMER or MetaCyc_GJEO_6944_MONOMER | -
GTP diphosphohydrolase (diphosphate-forming) | H2O + GTP ⇌ H(+) + diphosphate(3-) + GMP(3-) | intracellular | 3.5.4.25, 3.6.1.19, 3.6.1.55, 3.6.1.8, 3.6.1.9 | LILAB_31655 or LILAB_17820 | -
ATP:sulfate adenylyltransferase | H(+) + ATP + sulfate ⇌ diphosphate(3-) + adenosine 5'-phosphosulfate | intracellular | 2.7.7.4 | LILAB_19380 or LILAB_19385 or MetaCyc_GJEO_3873_MONOMER or MetaCyc_GJEO_3874_MONOMER | -
ATP:adenylylsulfate 3'-phosphotransferase | H(+) + 3'-phosphoadenosine-5'-phosphosulfate + ADP ⇌ adenosine 5'-phosphosulfate + ATP | intracellular | 2.7.1.25 | LILAB_19380 or LILAB_25180 or LILAB_28490 or LILAB_19545 or MetaCyc_GJEO_5036_MONOMER or MetaCyc_GJEO_5702_MONOMER | -
XTP pyrophosphohydrolase | H(+) + diphosphate(3-) + 5'-xanthylate(2-) ⇌ XTP(3-) + H2O | intracellular | 3.6.1.-, 3.6.1.19 | LILAB_17820 | -
ATP diphosphohydrolase (diphosphate-forming) | H2O + ATP ⇌ H(+) + diphosphate(3-) + AMP | intracellular | 3.6.1.8, 6.5.1.1, 6.5.1.3 | LILAB_31655 | -
2'-Deoxyinosine-5'-triphosphate pyrophosphohydrolase | dITP + H2O ⇌ H(+) + diphosphate(3-) + dIMP | intracellular | 3.6.1.-, 3.6.1.19 | LILAB_17820 | -
1-(5'-Phosphoribosyl)-5-amino-4-imidazolecarboxamide:pyrophosphate phosphoribosyltransferase | 5-phosphoribosyl diphosphate + 5-amino-4-imidazolecarboxyamide ⇌ diphosphate(3-) + 5-amino-1-(5-phospho-D-ribosyl)imidazole-4-carboxamide(2-) | intracellular | 2.4.2.7 | LILAB_34590 | -
1-(5'-Phosphoribosyl)-5-amino-4-(N-succinocarboxamide)-imidazole AMP-lyase | (2S)-2-[5-amino-1-(5-O-phosphonato-beta-D-ribosyl)imidazole-4-carboxamido]succinate ⇌ 5-amino-1-(5-phospho-D-ribosyl)imidazole-4-carboxamide(2-) + fumarate(2-) | intracellular | 4.3.2.2 | LILAB_18170 or MetaCyc_GJEO_3631_MONOMER | -
guanosine-3',5'-bis(diphosphate) 3'-diphosphohydrolase | H(+) + guanosine 3',5'-bis(diphosphate) + H2O ⇌ diphosphate(3-) + GDP(2-) | intracellular | 3.1.7.2 | MetaCyc_GJEO_4761_MONOMER | -
ATP:GDP phosphotransferase | H(+) + GTP + ADP ⇌ ATP + GDP(2-) | intracellular | 2.7.4.6, 2.7.4.8 | LILAB_25700 or LILAB_14960 or LILAB_25545 or MetaCyc_GJEO_5141_MONOMER | -
GTP phosphohydrolase | H(+) + H2O + GTP ⇌ H(+) + GDP(2-) + phosphate | intracellular | 3.6.1.15, 3.6.1.3, 3.6.1.5, 3.6.5.-, 3.6.5.1, 3.6.5.2, 3.6.5.3, 3.6.5.4, 3.6.5.5, 3.6.5.6, 3.6.5.n1 | MetaCyc_GJEO_2783_MONOMER or MetaCyc_GJEO_277_MONOMER | -
ATP diphosphate-lyase (cyclizing; 3',5'-cyclic-AMP-forming) | ATP ⇌ diphosphate(3-) + 3',5'-cyclic AMP(1-) | intracellular | 4.6.1.1 | MetaCyc_GJEO_1865_MONOMER or MetaCyc_GJEO_1875_MONOMER or MetaCyc_GJEO_2625_MONOMER or MetaCyc_GJEO_5582_MONOMER | -
Xanthosine 5'-phosphate phosphohydrolase | H2O + 5'-xanthylate(2-) ⇌ xanthosine + phosphate | intracellular | 3.1.3.5 | LILAB_30385 or LILAB_34455 or MetaCyc_GJEO_4005_MONOMER or MetaCyc_GJEO_4192_MONOMER or MetaCyc_GJEO_4974_MONOMER or MetaCyc_GJEO_5990_MONOMER or MetaCyc_GJEO_6908_MONOMER or MetaCyc_GJEO_6944_MONOMER | -
Xanthosine:orthophosphate ribosyltransferase | 9H-xanthine + alpha-D-ribose 1-phosphate(2-) ⇌ xanthosine + phosphate | intracellular | 2.4.2.-, 2.4.2.1 | LILAB_19225 or MetaCyc_GJEO_3842_MONOMER | -
hypoxanthine:NAD+ oxidoreductase | H2O + hypoxanthine + NAD(+) ⇌ H(+) + NADH(2-) + 9H-xanthine | intracellular | 1.1.1.204, 1.17.1.4 | LILAB_23480 or MetaCyc_GJEO_4695_MONOMER | -
xanthine:NAD+ oxidoreductase | H(+) + NADH(2-) + 7,9-dihydro-1H-purine-2,6,8(3H)-trione ⇌ 9H-xanthine + H2O + NAD(+) | intracellular | 1.1.1.204, 1.17.1.4 | LILAB_23480 | -
Xanthine:oxygen oxidoreductase | hydrogen peroxide + 7,9-dihydro-1H-purine-2,6,8(3H)-trione ⇌ 9H-xanthine + H2O + dioxygen | intracellular | 1.17.3.2 | LILAB_23480 | -
Hypoxanthine:oxygen oxidoreductase | H2O + hypoxanthine + dioxygen ⇌ 9H-xanthine + hydrogen peroxide | intracellular | 1.17.1.4, 1.17.3.2, 1.2.3.11 | LILAB_23480 | -
inosine:phosphate alpha-D-ribosyltransferase | hypoxanthine + alpha-D-ribose 1-phosphate(2-) ⇌ inosine + phosphate | intracellular | 2.4.2.1, 2.4.2.15, 2.4.2.44 | LILAB_19225 or MetaCyc_GJEO_3842_MONOMER | -
ATP:D-ribose-5-phosphate diphosphotransferase | H(+) + AMP + 5-phosphoribosyl diphosphate ⇌ ATP + D-ribose 5-phosphate | intracellular | 2.7.6.1 | LILAB_10620 or LILAB_33330 or MetaCyc_GJEO_2117_MONOMER or MetaCyc_GJEO_6681_MONOMER | -
D-Ribose 1,5-phosphomutase | alpha-D-ribose 1-phosphate(2-) ⇌ D-ribose 5-phosphate | intracellular | 5.4.2.2, 5.4.2.7 | LILAB_14025 or LILAB_32410 | -
ADP-ribose ribophosphohydrolase | H2O + ADP-D-ribose ⇌ 2 H(+) + AMP + D-ribose 5-phosphate | intracellular | 3.6.1.-, 3.6.1.13, 3.6.1.21, 3.6.1.53 | LILAB_20990 | -
1-(5-Phosphoribosyl)-5-amino-4-carboxyimidazole:L-aspartate ligase (ADP-forming) | H(+) + (2S)-2-[5-amino-1-(5-O-phosphonato-beta-D-ribosyl)imidazole-4-carboxamido]succinate + ADP + phosphate ⇌ ATP + L-aspartate(1-) + 5-amino-1-(5-phosphonato-D-ribosyl)imidazole-4-carboxylate | intracellular | 6.3.2.6 | LILAB_18175 or MetaCyc_GJEO_3632_MONOMER | -
5-carboxyamino-1-(5-phospho-D-ribosyl)imidazole carboxymutase | 5-amino-1-(5-phosphonato-D-ribosyl)imidazole-4-carboxylate ⇌ 5-carboxylatoamino-1-(5-O-phosphonato-D-ribosyl)imidazole(3-) | intracellular | 5.4.99.18 | LILAB_20355 or MetaCyc_GJEO_4066_MONOMER | -
ATP:ADP phosphatransferase | ATP + ADP ⇌ ATP + ADP | intracellular | 2.4.2.12, 2.7.4.6, 3.6.4.10 | LILAB_25700 or LILAB_14960 or LILAB_25545 | -
ATP:AMP phosphotransferase | AMP + ATP ⇌ 2 ADP | intracellular | 2.7.4.3 | LILAB_24385 or MetaCyc_GJEO_4878_MONOMER | -
ATP:IDP phosphotransferase | H(+) + ATP + IDP ⇌ ITP(3-) + ADP | intracellular | 2.7.4.6 | LILAB_25700 | -
5-hydroxyisourate amidohydrolase | H(+) + 5-hydroxy-2-oxo-4-ureido-2,5-dihydro-1H-imidazole-5-carboxylate ⇌ 5-hydroxyisouric acid + H2O | intracellular | 3.5.2.17 | LILAB_16835 or MetaCyc_GJEO_3353_MONOMER | -
guanosine 3'-diphosphate 5'-triphosphate 5'-phosphohydrolase | 2 H(+) + guanosine 3',5'-bis(diphosphate) + phosphate ⇌ H(+) + guanosine 3'-diphosphate 5'-triphosphate + H2O | intracellular | 3.6.1.11, 3.6.1.40 | LILAB_14840 or LILAB_36285 or MetaCyc_GJEO_2955_MONOMER | -
ATP:GTP 3'-diphosphotransferase | H(+) + AMP + guanosine 3'-diphosphate 5'-triphosphate ⇌ ATP + GTP | intracellular | 2.7.6.5 | LILAB_23800 or MetaCyc_GJEO_4761_MONOMER | -
ATP phosphohydrolase | H2O + ATP ⇌ H(+) + ADP + phosphate | intracellular | 3.6.3.6 | LILAB_31655 or MetaCyc_GJEO_2002_MONOMER or MetaCyc_GJEO_3269_MONOMER or MetaCyc_GJEO_5565_MONOMER or MetaCyc_GJEO_2529_MONOMER | -
ATP:dIDP phosphotransferase | dIDP + ATP ⇌ dITP + ADP | intracellular | 2.7.4.6 | LILAB_25700 | -
ATP:adenosine 5'-phosphotransferase | H(+) + AMP + ADP ⇌ adenosine + ATP | intracellular | 2.7.1.20, 2.7.1.74 | LILAB_30385 or LILAB_34455 | -
Adenosine 5'-monophosphate phosphohydrolase | adenosine + phosphate ⇌ AMP + H2O | intracellular | 3.1.3.1, 3.1.3.2, 3.1.3.31, 3.1.3.5, 3.1.3.6, 3.6.1.11, 3.6.1.5, 3.6.1.9 | LILAB_30385 or LILAB_34455 or MetaCyc_GJEO_4005_MONOMER or MetaCyc_GJEO_4192_MONOMER or MetaCyc_GJEO_4974_MONOMER or MetaCyc_GJEO_5990_MONOMER or MetaCyc_GJEO_6908_MONOMER or MetaCyc_GJEO_6944_MONOMER | -
Adenosine:phosphate alpha-D-ribosyltransferase | adenosine + phosphate ⇌ adenine + alpha-D-ribose 1-phosphate(2-) | intracellular | 2.4.2.1, 2.4.2.28 | LILAB_19225 or MetaCyc_GJEO_3842_MONOMER | -
Adenosine ribohydrolase | H2O + adenosine ⇌ adenine + beta-D-ribose | intracellular | 3.2.2.1, 3.2.2.7, 3.2.2.8 | LILAB_19225 | -
guanosine:phosphate alpha-D-ribosyltransferase | guanine + alpha-D-ribose 1-phosphate(2-) ⇌ guanosine + phosphate | intracellular | 2.4.2.1, 2.4.2.15 | LILAB_19225 | -
P1,P4-bis(5'-adenosyl)-tetraphosphate nucleotidebisphosphohydrolase | 2 H(+) + 2 ADP ⇌ P(1),P(4)-bis(5'-adenosyl) tetraphosphate(4-) + H2O | intracellular | 3.6.1.41 | MetaCyc_GJEO_2110_MONOMER | -

Genes: LILAB_14960, LILAB_25545, LILAB_25700, LILAB_12465, MetaCyc_GJEO_2979_MONOMER, MetaCyc_GJEO_5110_MONOMER, LILAB_10620, LILAB_33330, MetaCyc_GJEO_2117_MONOMER, MetaCyc_GJEO_6681_MONOMER, LILAB_14025, LILAB_32410, LILAB_22395, LILAB_33165, LILAB_33170, MetaCyc_GJEO_6648_MONOMER, MetaCyc_GJEO_6649_MONOMER, LILAB_23480, LILAB_03115, MetaCyc_GJEO_618_MONOMER, LILAB_22335, MetaCyc_GJEO_4460_MONOMER, LILAB_21200, LILAB_07875, LILAB_22325, MetaCyc_GJEO_4237_MONOMER, LILAB_21205, MetaCyc_GJEO_4238_MONOMER, MetaCyc_GJEO_4458_MONOMER, LILAB_18170, MetaCyc_GJEO_3631_MONOMER, LILAB_18175, MetaCyc_GJEO_3632_MONOMER, LILAB_18140, LILAB_23110, LILAB_23115, LILAB_24415, LILAB_32420, LILAB_07515, LILAB_17045, LILAB_17495, LILAB_21705, LILAB_21710, LILAB_23270, LILAB_36560, MetaCyc_GJEO_5141_MONOMER, MetaCyc_GJEO_4472_MONOMER, LILAB_24385, MetaCyc_GJEO_4878_MONOMER, LILAB_20770, MetaCyc_GJEO_3209_MONOMER, MetaCyc_GJEO_4149_MONOMER, LILAB_30385, LILAB_34455, MetaCyc_GJEO_4005_MONOMER, MetaCyc_GJEO_4192_MONOMER, MetaCyc_GJEO_4974_MONOMER, MetaCyc_GJEO_5990_MONOMER, MetaCyc_GJEO_6908_MONOMER, MetaCyc_GJEO_6944_MONOMER, LILAB_34590, MetaCyc_GJEO_6935_MONOMER, LILAB_01185, LILAB_22895, MetaCyc_GJEO_233_MONOMER, MetaCyc_GJEO_4572_MONOMER, LILAB_19225, MetaCyc_GJEO_3842_MONOMER, LILAB_27055, MetaCyc_GJEO_5417_MONOMER, LILAB_27045, LILAB_27315, LILAB_35635, MetaCyc_GJEO_5415_MONOMER, LILAB_33305, MetaCyc_GJEO_6676_MONOMER, LILAB_31460, MetaCyc_GJEO_6302_MONOMER, LILAB_16825, MetaCyc_GJEO_3351_MONOMER, LILAB_16820, MetaCyc_GJEO_3350_MONOMER, LILAB_04625, LILAB_04630, MetaCyc_GJEO_916_MONOMER, MetaCyc_GJEO_917_MONOMER, LILAB_35830, MetaCyc_GJEO_7189_MONOMER, LILAB_16835, MetaCyc_GJEO_3353_MONOMER, LILAB_14840, LILAB_36285, MetaCyc_GJEO_2955_MONOMER, LILAB_23800, MetaCyc_GJEO_4761_MONOMER, LILAB_19380, LILAB_19385, MetaCyc_GJEO_3873_MONOMER, MetaCyc_GJEO_3874_MONOMER, LILAB_25180, LILAB_28490, LILAB_19545, MetaCyc_GJEO_5036_MONOMER, MetaCyc_GJEO_5702_MONOMER, MetaCyc_GJEO_4695_MONOMER, LILAB_19440, MetaCyc_GJEO_3885_MONOMER, LILAB_31655, LILAB_17820, LILAB_33815, MetaCyc_GJEO_6778_MONOMER, MetaCyc_GJEO_2002_MONOMER, MetaCyc_GJEO_3269_MONOMER, MetaCyc_GJEO_5565_MONOMER, MetaCyc_GJEO_2529_MONOMER, LILAB_20990, LILAB_20350, MetaCyc_GJEO_4065_MONOMER, LILAB_20355, MetaCyc_GJEO_4066_MONOMER, LILAB_16830, MetaCyc_GJEO_3352_MONOMER, MetaCyc_GJEO_7219_MONOMER, MetaCyc_GJEO_2110_MONOMER, MetaCyc_GJEO_1865_MONOMER, MetaCyc_GJEO_1875_MONOMER, MetaCyc_GJEO_2625_MONOMER, MetaCyc_GJEO_5582_MONOMER, MetaCyc_GJEO_2783_MONOMER, MetaCyc_GJEO_277_MONOMER